A KEGG organism pathway
Organism: Caldilinea aerophila (Prokaryotes > Bacteria > Chloroflexota > Caldilinea)
Projected from a reference pathway through KEGG orthologs, so not all of it need apply to this organism.

[Reaction sequence 1]
1) D-Fructose 6-phosphate <=> D-Mannose 6-phosphate. D-Mannose 6-phosphate <=> D-Fructose 6-phosphate (R00772, EC 5.3.1.8). Catalysed by mannose-6-phosphate isomerase: CLDAP_30300, pmi (CLDAP_34270).
2) D-Mannose 6-phosphate <=> D-Mannose 1-phosphate (R01818, EC 5.4.2.8). Catalysed by mannose-1-phosphate guanylyltransferase / phosphomannomutase: CLDAP_03450.
3) D-Mannose 1-phosphate => GDP-mannose. GTP + D-Mannose 1-phosphate <=> Diphosphate + GDP-mannose (R00885, EC 2.7.7.13). Catalysed by mannose-1-phosphate guanylyltransferase: CLDAP_36350; mannose-1-phosphate guanylyltransferase: CLDAP_39640; mannose-1-phosphate guanylyltransferase / phosphomannomutase: CLDAP_03450.
4) GDP-mannose => GDP-4-dehydro-6-deoxy-D-mannose. GDP-mannose <=> GDP-4-dehydro-6-deoxy-D-mannose + H2O (R00888, EC 4.2.1.47). Catalysed by GDPmannose 4,6-dehydratase: gmd (CLDAP_05850).
5) GDP-4-dehydro-6-deoxy-D-mannose => GDP-4-amino-4,6-dideoxy-alpha-D-mannose. GDP-4-amino-4,6-dideoxy-alpha-D-mannose + 2-Oxoglutarate <=> GDP-4-dehydro-6-deoxy-D-mannose + L-Glutamate (R10460, EC 2.6.1.102). Catalysed by perosamine synthetase: CLDAP_10910, CLDAP_21470.

[Reaction sequence 2]
1) alpha-D-Glucose => alpha-D-Glucose 6-phosphate. ATP + alpha-D-Glucose <=> ADP + alpha-D-Glucose 6-phosphate (R01786, EC 2.7.1.2). Catalysed by glucokinase: glk (CLDAP_04910); glucokinase: CLDAP_29740, CLDAP_35960. Alternatively: Polyphosphate + alpha-D-Glucose <=> Polyphosphate + alpha-D-Glucose 6-phosphate (R02189, EC 2.7.1.63). Catalysed by polyphosphate glucokinase: ppgK (CLDAP_20280).
2) alpha-D-Glucose 6-phosphate => D-Glucose 1-phosphate. D-Glucose 1-phosphate <=> alpha-D-Glucose 6-phosphate (R00959, EC 5.4.2.2). Catalysed by phosphoglucomutase: pgm (CLDAP_00370).
3) D-Glucose 1-phosphate => UDP-glucose. UTP + D-Glucose 1-phosphate <=> Diphosphate + UDP-glucose (R00289, EC 2.7.7.9). Catalysed by UTP--glucose-1-phosphate uridylyltransferase: ugp (CLDAP_27530), CLDAP_34490.

[Reaction sequence 3]
1) D-Glucose 1-phosphate => dTDP-glucose. dTTP + D-Glucose 1-phosphate <=> Diphosphate + dTDP-glucose (R02328, EC 2.7.7.24). Catalysed by glucose-1-phosphate thymidylyltransferase: rfbA (CLDAP_01250).
2) dTDP-glucose => dTDP-4-oxo-6-deoxy-D-glucose. dTDP-glucose <=> dTDP-4-oxo-6-deoxy-D-glucose + H2O (R06513, EC 4.2.1.46). Catalysed by dTDP-glucose 4,6-dehydratase: rmlB (CLDAP_01270), CLDAP_15490.
3) dTDP-4-oxo-6-deoxy-D-glucose <=> dTDP-4-dehydro-beta-L-rhamnose (R06514, EC 5.1.3.13). Catalysed by dTDP-4-dehydrorhamnose 3,5-epimerase: rfbC (CLDAP_37690).
4) dTDP-4-dehydro-beta-L-rhamnose => dTDP-L-rhamnose. dTDP-L-rhamnose + NADP+ <=> dTDP-4-dehydro-beta-L-rhamnose + NADPH + H+ (R02777, EC 1.1.1.133). Catalysed by dTDP-4-dehydrorhamnose reductase: rfbD (CLDAP_13100).

[Reaction sequence 4]
1) GDP-mannose => GDP-4-dehydro-6-deoxy-D-mannose. Reaction R00888 (gmd), as in step 4 of reaction sequence 1.
2) GDP-4-dehydro-6-deoxy-D-mannose => GDP-6-deoxy-D-mannose. GDP-6-deoxy-D-mannose + NAD+ <=> GDP-4-dehydro-6-deoxy-D-mannose + NADH + H+ (R03397, EC 1.1.1.281). Catalysed by GDP-4-dehydro-6-deoxy-D-mannose reductase: CLDAP_16990. Alternatively: GDP-6-deoxy-D-mannose + NADP+ <=> GDP-4-dehydro-6-deoxy-D-mannose + NADPH + H+ (R03399, EC 1.1.1.281). Catalysed by GDP-4-dehydro-6-deoxy-D-mannose reductase: CLDAP_16990.

[Reaction sequence 5]
1) alpha-D-Galactose => alpha-D-Galactose 1-phosphate. ATP + alpha-D-Galactose <=> ADP + alpha-D-Galactose 1-phosphate (R01092, EC 2.7.1.6). Catalysed by galactokinase: galK (CLDAP_14480).
2) alpha-D-Galactose 1-phosphate => UDP-alpha-D-galactose. UDP-glucose + alpha-D-Galactose 1-phosphate <=> D-Glucose 1-phosphate + UDP-alpha-D-galactose (R00955, EC 2.7.7.12). Catalysed by UDPglucose--hexose-1-phosphate uridylyltransferase: galT (CLDAP_28980).

[Reaction sequence 6 (genes listed for only part of it)]
1) D-Fructose 6-phosphate => D-Glucosamine 6-phosphate. L-Glutamine + D-Fructose 6-phosphate <=> L-Glutamate + D-Glucosamine 6-phosphate (R00768, EC 2.6.1.16). Catalysed by glutamine---fructose-6-phosphate transaminase (isomerizing): glmS (CLDAP_14390), CLDAP_23110, CLDAP_35980.
2) D-Glucosamine 6-phosphate => alpha-D-Glucosamine 1-phosphate. Reaction R02060. No gene is listed for this step.
3) alpha-D-Glucosamine 1-phosphate => N-Acetyl-alpha-D-glucosamine 1-phosphate. Acetyl-CoA + alpha-D-Glucosamine 1-phosphate <=> CoA + N-Acetyl-alpha-D-glucosamine 1-phosphate (R05332, EC 2.3.1.157). Catalysed by bifunctional UDP-N-acetylglucosamine pyrophosphorylase / glucosamine-1-phosphate N-acetyltransferase: glmU (CLDAP_13210).
4) N-Acetyl-alpha-D-glucosamine 1-phosphate => UDP-N-acetyl-alpha-D-glucosamine. UTP + N-Acetyl-alpha-D-glucosamine 1-phosphate <=> Diphosphate + UDP-N-acetyl-alpha-D-glucosamine (R00416, EC 2.7.7.23). Catalysed by bifunctional UDP-N-acetylglucosamine pyrophosphorylase / glucosamine-1-phosphate N-acetyltransferase: glmU.
5) UDP-N-acetyl-alpha-D-glucosamine => UDP-N-acetyl-3-(1-carboxyvinyl)-D-glucosamine. Phosphoenolpyruvate + UDP-N-acetyl-alpha-D-glucosamine <=> UDP-N-acetyl-3-(1-carboxyvinyl)-D-glucosamine + Orthophosphate (R00660, EC 2.5.1.7). Catalysed by UDP-N-acetylglucosamine 1-carboxyvinyltransferase: murA (CLDAP_01710).
6) UDP-N-acetyl-3-(1-carboxyvinyl)-D-glucosamine => UDP-N-acetylmuramate. UDP-N-acetylmuramate + NAD+ <=> UDP-N-acetyl-3-(1-carboxyvinyl)-D-glucosamine + NADH + H+ (R03191, EC 1.3.1.98). Catalysed by UDP-N-acetylmuramate dehydrogenase: murB (CLDAP_38060). Alternatively: UDP-N-acetylmuramate + NADP+ <=> UDP-N-acetyl-3-(1-carboxyvinyl)-D-glucosamine + NADPH + H+ (R03192, EC 1.3.1.98). Catalysed by UDP-N-acetylmuramate dehydrogenase: murB.

[Reaction sequence 7]
1) D-Glucose 1-phosphate => CDP-glucose. CTP + D-Glucose 1-phosphate <=> Diphosphate + CDP-glucose (R00956, EC 2.7.7.33). Catalysed by glucose-1-phosphate cytidylyltransferase: ddhA (CLDAP_10500).
2) CDP-glucose => CDP-4-dehydro-6-deoxy-D-glucose. CDP-glucose <=> CDP-4-dehydro-6-deoxy-D-glucose + H2O (R02426, EC 4.2.1.45). Catalysed by CDP-glucose 4,6-dehydratase: rfbG (CLDAP_10490).
3) CDP-4-dehydro-6-deoxy-D-glucose => CDP-4-dehydro-3,6-dideoxy-D-glucose. CDP-4-dehydro-3,6-dideoxy-D-glucose + NAD+ + H2O <=> CDP-4-dehydro-6-deoxy-D-glucose + NADH + H+ (R03391, EC 1.17.1.1). Catalysed by CDP-4-dehydro-6-deoxyglucose reductase, E1: CLDAP_10480. Alternatively: CDP-4-dehydro-3,6-dideoxy-D-glucose + NADP+ + H2O <=> CDP-4-dehydro-6-deoxy-D-glucose + NADPH + H+ (R03392, EC 1.17.1.1). Catalysed by CDP-4-dehydro-6-deoxyglucose reductase, E1: CLDAP_10480.
4) CDP-4-dehydro-3,6-dideoxy-D-glucose => CDP-3,6-dideoxy-D-glucose. CDP-3,6-dideoxy-D-glucose + NADP+ <=> CDP-4-dehydro-3,6-dideoxy-D-glucose + NADPH + H+ (R04265, EC 1.1.1.342). Catalysed by CDP-paratose synthetase: CLDAP_10470.
5) CDP-3,6-dideoxy-D-glucose <=> CDP-3,6-dideoxy-D-mannose (R04266, EC 5.1.3.10). Catalysed by CDP-paratose 2-epimerase: CLDAP_10430, galE (CLDAP_10460).

[Reaction sequence 8 (genes listed for only part of it)]
1) Sedoheptulose 7-phosphate <=> D-glycero-alpha-D-manno-Heptose 7-phosphate (R09769, EC 5.3.1.28). Catalysed by D-sedoheptulose 7-phosphate isomerase: CLDAP_36330.
2) D-glycero-alpha-D-manno-Heptose 7-phosphate => D-glycero-alpha-D-manno-Heptose 1,7-bisphosphate. D-glycero-alpha-D-manno-Heptose 7-phosphate + ATP <=> D-glycero-alpha-D-manno-Heptose 1,7-bisphosphate + ADP (R09770, EC 2.7.1.168). Catalysed by D-glycero-alpha-D-manno-heptose-7-phosphate kinase: CLDAP_36340.
3) D-glycero-alpha-D-manno-Heptose 1,7-bisphosphate => D-glycero-alpha-D-manno-Heptose 1-phosphate. D-glycero-alpha-D-manno-Heptose 1,7-bisphosphate + H2O <=> D-glycero-alpha-D-manno-Heptose 1-phosphate + Orthophosphate (R09771, EC 3.1.3.83). Catalysed by D-glycero-D-manno-heptose 1,7-bisphosphate phosphatase: gmhB (CLDAP_36320).
4) D-glycero-alpha-D-manno-Heptose 1-phosphate => GDP-D-glycero-alpha-D-manno-heptose. Reaction R09772. No gene is listed for this step.

[Reaction sequence 9 (genes listed for only part of it)]
1) UDP-N-acetyl-alpha-D-glucosamine => UDP-N-acetyl-2-amino-2-deoxy-D-glucuronate. UDP-N-acetyl-alpha-D-glucosamine + 2 NAD+ + H2O <=> UDP-N-acetyl-2-amino-2-deoxy-D-glucuronate + 2 NADH + 2 H+ (R00421, EC 1.1.1.136). Catalysed by UDP-N-acetyl-D-glucosamine dehydrogenase: CLDAP_37380.
2) UDP-N-acetyl-2-amino-2-deoxy-D-glucuronate => UDP-2-acetamido-2-deoxy-alpha-D-ribo-hex-3-uluronate. Reaction R10140. No gene is listed for this step.
3) UDP-2-acetamido-2-deoxy-alpha-D-ribo-hex-3-uluronate => UDP-2-acetamido-3-amino-2,3-dideoxy-alpha-D-glucuronate. Reaction R10141. No gene is listed for this step.
4) UDP-2-acetamido-3-amino-2,3-dideoxy-alpha-D-glucuronate => UDP-2,3-diacetamido-2,3-dideoxy-alpha-D-glucuronate. Acetyl-CoA + UDP-2-acetamido-3-amino-2,3-dideoxy-alpha-D-glucuronate <=> CoA + UDP-2,3-diacetamido-2,3-dideoxy-alpha-D-glucuronate (R10100, EC 2.3.1.201). Catalysed by UDP-2-acetamido-3-amino-2,3-dideoxy-glucuronate N-acetyltransferase: CLDAP_36230, CLDAP_40370.
5) UDP-2,3-diacetamido-2,3-dideoxy-alpha-D-glucuronate <=> UDP-2,3-diacetamido-2,3-dideoxy-alpha-D-mannuronate (R09600, EC 5.1.3.23). Catalysed by UDP-GlcNAc3NAcA epimerase: CLDAP_36180.

[Further reactions]
Sedoheptulose 7-phosphate <=> D-glycero-beta-D-manno-Heptose 7-phosphate (R05645, EC 5.3.1.28). Catalysed by D-sedoheptulose 7-phosphate isomerase: CLDAP_36330.
D-glycero-beta-D-manno-Heptose 1,7-bisphosphate => D-glycero-beta-D-manno-Heptose 1-phosphate. D-glycero-beta-D-manno-Heptose 1,7-bisphosphate + H2O <=> D-glycero-beta-D-manno-Heptose 1-phosphate + Orthophosphate (R05647, EC 3.1.3.82). Catalysed by D-glycero-D-manno-heptose 1,7-bisphosphate phosphatase: gmhB.
1,6-Anhydro-N-acetyl-beta-muramate => N-Acetylmuramic acid 6-phosphate. ATP + 1,6-Anhydro-N-acetyl-beta-muramate + H2O <=> ADP + N-Acetylmuramic acid 6-phosphate (R12755, EC 2.7.1.170). Catalysed by anhydro-N-acetylmuramic acid kinase: anmK (CLDAP_32020).
UDP-glucose => UDP-glucuronate. UDP-glucose + H2O + 2 NAD+ <=> UDP-glucuronate + 2 NADH + 2 H+ (R00286, EC 1.1.1.22). Catalysed by UDPglucose 6-dehydrogenase: CLDAP_35420.
UDP-glucose <=> UDP-alpha-D-galactose (R00291, EC 5.1.3.2). Catalysed by UDP-glucose 4-epimerase: galE (CLDAP_06140), CLDAP_15290, CLDAP_20300, CLDAP_39230, CLDAP_39770.
D-Glucose 1-phosphate => ADP-glucose. ATP + D-Glucose 1-phosphate <=> Diphosphate + ADP-glucose (R00948, EC 2.7.7.27). Catalysed by glucose-1-phosphate adenylyltransferase: glgC (CLDAP_15240), glgC (CLDAP_15250).
alpha-D-Glucose 6-phosphate <=> D-Fructose 6-phosphate (R13199, EC 5.3.1.9). Catalysed by glucose-6-phosphate isomerase: pgi (CLDAP_37960).
UDP-glucose => UDP-6-sulfoquinovose. UDP-glucose + Sulfite <=> UDP-6-sulfoquinovose + H2O (R05775, EC 3.13.1.1). Catalysed by UDP-sulfoquinovose synthase: CLDAP_14360.
D-Fructose => D-Fructose 6-phosphate. ATP + D-Fructose <=> ADP + D-Fructose 6-phosphate (R00760, EC 2.7.1.4). Catalysed by fructokinase: CLDAP_28970.

This pathway is Biosynthesis of nucleotide sugars - Caldilinea aerophila.
KEGG pathway cap01250
Class: Pathway map

[Modules complete in this genome]
UDP-Glc biosynthesis, Glc => UDP-Glc (M00549)
UDP-Gal biosynthesis, Gal => UDP-Gal (M00554)
dTDP-L-Rha biosynthesis, Glc-1P => dTDP-L-Rha (M00793)
GDP-D-Rha4N biosynthesis, Fru-6P => GDP-D-Rha4N (M01006)
GDP-Man biosynthesis, Fru-6P => GDP-Man (M01000)
GDP-D-Rha biosynthesis, GDP-Man => GDP-D-Rha (M01018)
